Result_H_sapiens_RECON1 (ankueken/SCC): Fatty Acid Metabolism
Organism: Homo sapiens
14 reactions and 9 genes.

- Palmitoyl-CoA (n-C16:0CoA) + O2 → Hydrogen peroxide + Trans-Hexadec-2-enoyl-CoA in the peroxisome. Acyl CoA oxidase  hexadecanoyl CoA   peroxisomal, encoded by ACOX1 or ACOX1.
- NAD+ + Formate → NADH + CO2 in the cytosol. Formate dehydrogenase (EC 1.2.1.2), encoded by ALDH1L1.
- Chsterol c + Pchol hs c → Lpchol hs c + Xolest2 hs c in the extracellular space. Lecithin-cholesterol acyltransferase, encoded by LCAT.
- H2O + Dag hs c → H+ + Rtotal c + Mag hs c in the extracellular space. Lipase, extracellular, encoded by LIPC.
- H2O + Mag hs c → H+ + Rtotal2 c + Glycerol in the extracellular space. Lipase, extracellular, encoded by LIPC.
- H2O + Pristcoa c → H+ + CoA + Prist c in the peroxisome. Peroxisomal acyl-CoA thioesterase, encoded by ACOT2.
- ATP + Bicarbonate + Acetyl-CoA → Phosphate + H+ + ADP + Malonyl-CoA in the cytosol. Acetyl-CoA carboxylase (EC 6.4.1.2), encoded by ACACA or ACACA or (ACACA and ACACB) or (ACACA and ACACB) or ACACA or (ACACB and ACACA) or (ACACA and ACACB) or ACACA or (ACACA and ACACB) or ACACA.
- H+ + Malonyl-CoA → CO2 + Acetyl-CoA in the cytosol. Malonyl-CoA Decarboxylase cytoplasmic (EC 4.1.1.9), encoded by MLYCD.
- Acetyl-CoA + ATP + Bicarbonate → H+ + Malonyl-CoA + ADP + Phosphate in the mitochondrion. Acetyl Coa carboxylase  mitochondrial (EC 6.4.1.2), encoded by ACACB.
- H+ + Malonyl-CoA → CO2 + Acetyl-CoA in the mitochondrion. Malonyl-CoA Decarboxylase, mitochondrial (EC 4.1.1.9), encoded by MLYCD.
- Acetyl-CoA + L-Carnitine → CoA + O Acetylcarnitine C9H17NO4 in the mitochondrion. Carnitine O aceyltransferase  mitochondrial (EC 2.3.1.7), encoded by CRAT.
- CoA + O Acetylcarnitine C9H17NO4 → Acetyl-CoA + L-Carnitine in the mitochondrion. Carnitine O aceyltransferase  mitochondrial (EC 2.3.1.7), encoded by CRAT.
- Acetyl-CoA + L-Carnitine → CoA + O Acetylcarnitine C9H17NO4 in the peroxisome. Carnitine O acetyltransferase  reverse direction  peroxisomal (EC 2.3.1.7), encoded by CRAT.
- CoA + O Acetylcarnitine C9H17NO4 → Acetyl-CoA + L-Carnitine in the peroxisome. Carnitine O acetyltransferase  reverse direction  peroxisomal (EC 2.3.1.7), encoded by CRAT.